(5Z)-dodecenoate biosynthesis II in Clostridium sp. HGF2
Subsystem of Generated by homology with MetaCyc database (JunGeng/Microbiota-D3), a genome-scale metabolic model of Clostridium sp. HGF2. It holds 4 reactions and 3 genes.

reaction | equation | compartment | EC | gene rule | PMID
RXN-18461: decanoate oxidase | Decanoyl-ACP + oxygen => hydrogen peroxide + O-(S-2E-decenoylpantetheine-4'-phosphoryl)-L-serine residue | system | 1.3.3.6 | WP_008817871.1 | -
5.3.3.14-RXN: trans-2-decenoyl-ACP isomerase;(2E)-dec-2-enoyl-[acp] isomerase;trans-2-decenoyl-[acyl-carrier-protein] isomerase;trans-2-decenoyl-[acyl-carrier protein] isomerase | O-(S-2E-decenoylpantetheine-4'-phosphoryl)-L-serine residue <=> Cis-delta-3-decenoyl-ACPs | system | 5.3.3.14 | WP_008817871.1 | -
RXN0-2141: (5Z)-3-oxo-dodec-5-enoyl-[acp] synthase;beta-keto-cis-Delta5-dodecenoyl-[acp] synthase | Cis-delta-3-decenoyl-ACPs + Malonyl-acyl-carrierprotein- + H+ => Acyl carrier protein + CO2 + O-[S-3-oxo-(5Z-dodecenoylpantetheine)-4'-phosphoryl]-L-serine residue | system | 2.3.1.179, 2.3.1.41 | WP_008817868.1 | 11566998
RXN0-2142: 3-oxo-cis-Delta5-dodecenoyl-[acp] reductase | NADPH + H+ + O-[S-3-oxo-(5Z-dodecenoylpantetheine)-4'-phosphoryl]-L-serine residue => NADP+ + O-[S-(3R)-hydroxy-(5Z)-dodecenoylpantetheine-4'-phosphoryl]-L-serine residue | system | 1.1.1.100 | WP_009588551.1 | -